Pathway: Propanoate metabolism - Haloplanus rubicundus CBA1113
KEGG pathway haj00640
Organism: Haloplanus rubicundus CBA1113 (Prokaryotes > Archaea > Methanobacteriota > Haloplanus)
The steps and any description are KEGG's general ones. This genome's genes are matched to them by orthology.
Class: Metabolism > Carbohydrate metabolism

Propanoyl-CoA metabolism, propanoyl-CoA => succinyl-CoA (module M00741, partly present):
Step 1: Propanoyl-CoA => (S)-Methylmalonyl-CoA. ATP + Propanoyl-CoA + HCO3- <=> ADP + Orthophosphate + (S)-Methylmalonyl-CoA (R01859, EC 6.4.1.3). Catalysed by acetyl-CoA/propionyl-CoA/long-chain acyl-CoA carboxylase, biotin carboxylase, biotin carboxyl carrier protein: DU500_11120; acetyl-CoA/propionyl-CoA carboxylase carboxyl transferase subunit: DU500_13465.
Step 2: (S)-Methylmalonyl-CoA <=> (R)-Methylmalonyl-CoA. (R)-Methylmalonyl-CoA <=> (S)-Methylmalonyl-CoA (R02765, EC 5.1.99.1). Catalysed by methylmalonyl-CoA/ethylmalonyl-CoA epimerase: mce (DU500_13745).
Step 3: (R)-Methylmalonyl-CoA <=> Succinyl-CoA (R00833, EC 5.4.99.2). Catalysed by methylmalonyl-CoA mutase, N-terminal domain: DU500_13775; methylmalonyl-CoA mutase, C-terminal domain: DU500_09395.

Further reactions:
- 3-Oxopropanoate => Acetyl-CoA. 3-Oxopropanoate + CoA + NAD+ <=> Acetyl-CoA + CO2 + NADH + H+ (R00705, EC 1.2.1.18, 1.2.1.27). Catalysed by malonate-semialdehyde dehydrogenase (acetylating) / methylmalonate-semialdehyde dehydrogenase: mmsA (DU500_07940).
- 3-Oxopropanoate => Acetyl-CoA. 3-Oxopropanoate + CoA + NADP+ <=> Acetyl-CoA + CO2 + NADPH + H+ (R00706, EC 1.2.1.18). Catalysed by malonate-semialdehyde dehydrogenase (acetylating) / methylmalonate-semialdehyde dehydrogenase: mmsA.
- Oxaloacetate + Propanoyl-CoA <=> 2-Methylcitrate. 2-Methylcitrate + CoA <=> Propanoyl-CoA + Oxaloacetate + H2O (R00931, EC 2.3.3.5). Catalysed by 2-methylcitrate synthase: DU500_06685.
- (Z)-But-2-ene-1,2,3-tricarboxylate <=> (2S,3R)-3-Hydroxybutane-1,2,3-tricarboxylate. (2S,3R)-3-Hydroxybutane-1,2,3-tricarboxylate <=> (Z)-But-2-ene-1,2,3-tricarboxylate + H2O (R04425, EC 4.2.1.99). Catalysed by aconitate hydratase A / 2-methylisocitrate dehydratase: DU500_04630.
- (2S,3R)-3-Hydroxybutane-1,2,3-tricarboxylate <=> Succinate. (2S,3R)-3-Hydroxybutane-1,2,3-tricarboxylate <=> Pyruvate + Succinate (R00409, EC 4.1.3.30). Catalysed by isocitrate/methylisocitrate lyase: DU500_05000.
- Propanoyl-CoA <=> Propionyladenylate. Propionyladenylate + CoA <=> AMP + Propanoyl-CoA (R00926, EC 6.2.1.1). Catalysed by acetyl-CoA synthetase: acs (DU500_09845), DU500_11480.
- Propionyladenylate <=> Propanoate. ATP + Propanoate <=> Diphosphate + Propionyladenylate (R01354, EC 6.2.1.1). Catalysed by acetyl-CoA synthetase: acs, DU500_11480.
- Propanoate <=> Propanoyl-CoA. ATP + Propanoate + CoA <=> ADP + Orthophosphate + Propanoyl-CoA (R00920, EC 6.2.1.13). Catalysed by acetate---CoA ligase (ADP-forming): DU500_00890, DU500_02710, DU500_07995, DU500_11630.
- Propanoyl-CoA => 2-Oxobutanoate. 2 Oxidized ferredoxin + 2-Oxobutanoate + CoA <=> 2 Reduced ferredoxin + Propanoyl-CoA + CO2 + 2 H+ (R01199, EC 1.2.7.1). Catalysed by pyruvate ferredoxin oxidoreductase alpha subunit: DU500_09330; pyruvate ferredoxin oxidoreductase beta subunit: DU500_09325.
- Enzyme N6-(dihydrolipoyl)lysine => Enzyme N6-(lipoyl)lysine. Enzyme N6-(dihydrolipoyl)lysine + NAD+ <=> Enzyme N6-(lipoyl)lysine + NADH + H+ (R07618, EC 1.8.1.4). Catalysed by dihydrolipoyl dehydrogenase: lpdA (DU500_02415).
- Acetyl-CoA => Malonyl-CoA. ATP + Acetyl-CoA + HCO3- <=> ADP + Orthophosphate + Malonyl-CoA (R00742, EC 6.4.1.2). Catalysed by acetyl-CoA/propionyl-CoA/long-chain acyl-CoA carboxylase, biotin carboxylase, biotin carboxyl carrier protein: DU500_11120; acetyl-CoA/propionyl-CoA carboxylase carboxyl transferase subunit: DU500_13465.
- (S)-Methylmalonate semialdehyde => Propanoyl-CoA. (S)-Methylmalonate semialdehyde + CoA + NAD+ <=> Propanoyl-CoA + CO2 + NADH + H+ (R00935, EC 1.2.1.27). Catalysed by malonate-semialdehyde dehydrogenase (acetylating) / methylmalonate-semialdehyde dehydrogenase: mmsA.
- Succinate <=> Succinyl-CoA. ATP + Succinate + CoA <=> ADP + Orthophosphate + Succinyl-CoA (R00405, EC 6.2.1.5). Catalysed by succinyl-CoA synthetase alpha subunit: DU500_13420; succinyl-CoA synthetase beta subunit: DU500_13425.
- Glycerone phosphate => Methylglyoxal. Glycerone phosphate <=> Methylglyoxal + Orthophosphate (R01016, EC 4.2.3.3). Catalysed by methylglyoxal synthase: DU500_06785.
